# Ether lipid metabolism - Campylobacter lari RM16712
KEGG pathway clm00565
Organism: Campylobacter lari RM16712 (Prokaryotes > Bacteria > Campylobacterota > Campylobacter)
Genes are placed on KEGG's reference pathway by orthology. The organism may not use every step.
Class: Metabolism > Lipid metabolism

Reactions:
O-1-Alk-1-enyl-2-acyl-sn-glycero-3-phosphoethanolamine => 1-(1-Alkenyl)-sn-glycero-3-phosphoethanolamine. O-1-Alk-1-enyl-2-acyl-sn-glycero-3-phosphoethanolamine + H2O <=> 1-(1-Alkenyl)-sn-glycero-3-phosphoethanolamine + Carboxylate (R07379, EC 3.1.1.4). Catalysed by phospholipase A1/A2: pldA (UPTC16712_1541).
1-Radyl-2-acyl-sn-glycero-3-phosphocholine => 1-Organyl-2-lyso-sn-glycero-3-phosphocholine. 1-Radyl-2-acyl-sn-glycero-3-phosphocholine + H2O <=> 1-Organyl-2-lyso-sn-glycero-3-phosphocholine + Carboxylate (R07387, EC 3.1.1.4). Catalysed by phospholipase A1/A2: pldA.
